One subsystem of EMBL GEMs Rubrobacter xylanophilus DSM 9941, a genome-scale metabolic model of Rubrobacter xylanophilus DSM 9941: 27 reactions and 27 genes.
The model file names no subsystems; reactions are grouped by the subsystem or pathway that their identifiers have in BiGG, VMH, KEGG or MetaCyc, so a group may be only a fragment of its pathway.

- N2-Acetyl-L-ornithine + H2O -> Acetate + Ornithine in the cytosol. Acetylornithine deacetylase (EC 3.5.1.16), encoded by WP_083759980.1.
- Ornithine -> Ammonium + L-Proline in the cytosol. Ornithine cyclodeaminase (EC 4.3.1.12), encoded by WP_011565056.1 or WP_011565846.1.
- FAD + L-Proline -> 1-Pyrroline-5-carboxylate + FADH2 + H+ in the cytosol. Proline dehydrogenase (EC 1.5.99.8), encoded by WP_011565842.1.
- 1-Pyrroline-5-carboxylate + 2 H2O + NAD+ -> L-Glutamate + H+ + NADH in the cytosol. 1-pyrroline-5-carboxylate dehydrogenase (EC 1.5.1.12), encoded by WP_041329293.1.
- Acetyl-CoA + L-Glutamate -> N-Acetyl-L-glutamate + CoA + H+ in the cytosol. N-acetylglutamate synthase (EC 2.3.1.1), encoded by WP_011565797.1 or WP_011565806.1.
- N-Acetyl-L-glutamate + ATP -> N-Acetyl-L-glutamyl 5-phosphate + ADP in the cytosol. Acetylglutamate kinase (EC 2.7.2.8), encoded by WP_083760195.1.
- N-Acetyl-L-glutamate 5-semialdehyde + NADP+ + Phosphate <-> N-Acetyl-L-glutamyl 5-phosphate + H+ + NADPH in the cytosol. N-acetyl-g-glutamyl-phosphate reductase (EC 1.2.1.38), encoded by WP_011565805.1.
- N2-Acetyl-L-ornithine + 2-Oxoglutarate <-> N-Acetyl-L-glutamate 5-semialdehyde + L-Glutamate in the cytosol. Acetylornithine transaminase (EC 2.6.1.11), encoded by WP_011565808.1.
- N-Acetyl-L-glutamate 5-semialdehyde + H2O -> Acetate + L-Glutamate 5-semialdehyde in the cytosol. N-acetylornithine deacetylase, encoded by WP_083759980.1.
- L-Glutamate 5-semialdehyde -> 1-Pyrroline-5-carboxylate + H+ + H2O in the cytosol. L-glutamate 5-semialdehyde dehydratase (spontaneous), spontaneous (no gene).
- 1-Pyrroline-5-carboxylate + 2 H+ + NADPH -> NADP+ + L-Proline in the cytosol. Pyrroline-5-carboxylate reductase (EC 1.5.1.2), encoded by WP_011564464.1.
- 1-Pyrroline-5-carboxylate + 2 H+ + NADH -> NAD+ + L-Proline in the cytosol. Pyrroline-5-carboxylate reductase(nadh) (EC 1.5.99.8), encoded by WP_011564464.1.
- 2-Oxoglutarate + Ornithine -> L-Glutamate + L-Glutamate 5-semialdehyde in the cytosol. Ornithine transaminase (EC 2.6.1.13), encoded by WP_011565808.1.
- L-Aspartate + ATP + L-Citrulline -> AMP + N(omega)-(L-Arginino)succinate + H+ + Diphosphate in the cytosol. Argininosuccinate synthase (EC 6.3.4.5), encoded by WP_011565802.1.
- N(omega)-(L-Arginino)succinate <-> L-Arginine + Fumarate in the cytosol. Argininosuccinate lyase (EC 4.3.2.1), encoded by WP_011563963.1.
- L-Arginine + H+ -> Agmatine + CO2 in the cytosol. Arginine decarboxylase (EC 4.1.1.19), no gene assigned.
- Agmatine + H2O -> Putrescine + Urea in the cytosol. Agmatinase (EC 3.5.3.11), encoded by WP_011565826.1.
- 2-Oxoglutarate + Putrescine -> 4-Aminobutanal + L-Glutamate in the cytosol. Putrescine Transaminase (EC 2.6.1.82), encoded by WP_011565823.1.
- 4-Aminobutanal + H2O + NAD+ -> 4-Aminobutanoate + 2 H+ + NADH in the cytosol. Aminobutyraldehyde dehydrogenase (EC 1.2.1.3), encoded by WP_011564540.1 or WP_011565836.1.
- 4-Aminobutanoate + 2-Oxoglutarate -> L-Glutamate + Succinic semialdehyde in the cytosol. 4-aminobutyrate transaminase (EC 2.6.1.19), encoded by WP_011564937.1 or WP_011565823.1.
- H2O + NAD+ + Succinic semialdehyde -> 2 H+ + NADH + Succinate in the cytosol. Succinate-semialdehyde dehydrogenase (NAD) (EC 1.2.1.24), encoded by WP_011565773.1 or WP_011565824.1 or WP_041328212.1 or (WP_011565396.1 and WP_011566086.1).
- H2O + NADP+ + Succinic semialdehyde -> 2 H+ + NADPH + Succinate in the cytosol. Succinate-semialdehyde dehydrogenase (NADP) (EC 1.2.1.79), encoded by WP_011565396.1 or WP_011565824.1 or WP_011566086.1 or WP_041328212.1 or (WP_011565396.1 and WP_011566086.1).
- L-Arginine + Pyruvate <-> L-Alanine + 2-Oxoarginine in the cytosol. L Arginine pyruvate transaminase (EC 2.6.1.84), encoded by WP_011563133.1.
- H+ + 2-Oxoarginine -> CO2 + 4-Guanidinobutanal in the cytosol. Oxoarginine decarboxylase (EC 4.1.1.75), no gene assigned.
- H2O + NAD+ + 4-Guanidinobutanal -> 2 H+ + NADH + 4 Guanidinobutanoate in the cytosol. 4 Guanidinobutanoate (EC 1.2.1.54), encoded by WP_011565321.1.
- H2O + 4 Guanidinobutanoate -> 4-Aminobutanoate + Urea in the cytosol. 4-Guanidinobutanoate amidinohydrolase (EC 3.5.3.7), encoded by WP_011565826.1.
- 2 ATP + L-Glutamine + H2O + Bicarbonate -> 2 ADP + Carbamoyl phosphate + L-Glutamate + 2 H+ + Phosphate in the cytosol. Carbamoyl-phosphate synthase (glutamine-hydrolysing) (EC 6.3.5.5), encoded by WP_011564456.1 or (WP_011564456.1 and WP_011564457.1).

Subsystem: Arginine and proline metabolism